A KEGG organism pathway
Organism: Halorubrum ruber (Prokaryotes > Archaea > Methanobacteriota > Halorubrum) (part 3 of 5)
Genes are placed on KEGG's reference pathway by orthology. The organism may not use every step.

[Reaction sequence 38]
(3) 3-Dehydroquinate <=> 3-Dehydroshikimate. 3-Dehydroquinate <=> 3-Dehydroshikimate + H2O (R03084, EC 4.2.1.10). Catalysed by 3-dehydroquinate dehydratase I: J7656_12745.
(4) 3-Dehydroshikimate <=> Shikimate. Shikimate + NADP+ <=> 3-Dehydroshikimate + NADPH + H+ (R02413, EC 1.1.1.25). Catalysed by shikimate dehydrogenase: J7656_12985.
(5) Shikimate <=> Shikimate 3-phosphate. ATP + Shikimate <=> ADP + Shikimate 3-phosphate (R02412, EC 2.7.1.71). Catalysed by shikimate kinase: J7656_05000.
(6) Shikimate 3-phosphate <=> 5-O-(1-Carboxyvinyl)-3-phosphoshikimate. Phosphoenolpyruvate + Shikimate 3-phosphate <=> Orthophosphate + 5-O-(1-Carboxyvinyl)-3-phosphoshikimate (R03460, EC 2.5.1.19). Catalysed by 3-phosphoshikimate 1-carboxyvinyltransferase: aroA (J7656_12125).
(7) 5-O-(1-Carboxyvinyl)-3-phosphoshikimate <=> Chorismate. 5-O-(1-Carboxyvinyl)-3-phosphoshikimate <=> Chorismate + Orthophosphate (R01714, EC 4.2.3.5). Catalysed by chorismate synthase: aroC (J7656_09515).

[Reaction sequence 39 (genes listed for only part of it)]
(1) Glycine <=> L-Serine. Reaction R00945 (J7656_03885), as in step 1 of reaction sequence 17.
(2) L-Serine <=> Hydroxypyruvate. L-Serine + Glyoxylate <=> Hydroxypyruvate + Glycine (R00588, EC 2.6.1.45). Catalysed by alanine-glyoxylate transaminase / serine-glyoxylate transaminase / serine-pyruvate transaminase: J7656_09415.
(3) Hydroxypyruvate <=> D-Glycerate. Reaction R01388. No gene is listed for this step.
(4) D-Glycerate <=> 2-Phospho-D-glycerate. D-Glycerate + ATP <=> 2-Phospho-D-glycerate + ADP (R08572, EC 2.7.1.165). Catalysed by glycerate 2-kinase: J7656_14055.
(5) 2-Phospho-D-glycerate <=> Phosphoenolpyruvate. Reaction R00658. No gene is listed for this step.
(6) Phosphoenolpyruvate <=> Oxaloacetate. Reaction R00345 (ppc), as in step 3 of reaction sequence 29.
(7) Oxaloacetate <=> (S)-Malate. Reaction R00342 (J7656_01570), as in step 7 of reaction sequence 7.
(8) (S)-Malate <=> L-Malyl-CoA. Reaction R01256. No gene is listed for this step.
(9) L-Malyl-CoA <=> Glyoxylate. Reaction R00473. No gene is listed for this step.
(10) Glyoxylate <=> Glycine. Reaction R00588 (J7656_09415), as in step 2 of reaction sequence 39.

[Reaction sequence 40 (genes listed for only part of it)]
(1) Oxaloacetate + Propanoyl-CoA <=> 2-Methylcitrate. Reaction R00931. No gene is listed for this step.
(2) 2-Methylcitrate <=> 2-Methyl-trans-aconitate. Reaction R11263. No gene is listed for this step.
(3) 2-Methyl-trans-aconitate <=> (Z)-But-2-ene-1,2,3-tricarboxylate. Reaction R11264. No gene is listed for this step.
(4) (Z)-But-2-ene-1,2,3-tricarboxylate <=> (2S,3R)-3-Hydroxybutane-1,2,3-tricarboxylate. (2S,3R)-3-Hydroxybutane-1,2,3-tricarboxylate <=> (Z)-But-2-ene-1,2,3-tricarboxylate + H2O (R04425, EC 4.2.1.99). Catalysed by aconitate hydratase A / 2-methylisocitrate dehydratase: J7656_00650.
(5) (2S,3R)-3-Hydroxybutane-1,2,3-tricarboxylate <=> Succinate. (2S,3R)-3-Hydroxybutane-1,2,3-tricarboxylate <=> Pyruvate + Succinate (R00409, EC 4.1.3.30). Catalysed by isocitrate/methylisocitrate lyase: aceA (J7656_06700).
(6) Succinate <=> Fumarate. Reaction R02164 (J7656_04630, J7656_04635, sdhC, J7656_04640), as in step 5 of reaction sequence 7.
(7) Fumarate <=> (S)-Malate. Reaction R01082 (J7656_08250), as in step 6 of reaction sequence 7.
(8) (S)-Malate <=> Oxaloacetate. Reaction R00342 (J7656_01570), as in step 7 of reaction sequence 7.

[Reaction sequence 41 (genes listed for only part of it)]
(1) L-2-Aminoadipate <=> LysW-gamma-L-alpha-aminoadipate. Reaction R09775. No gene is listed for this step.
(2) LysW-gamma-L-alpha-aminoadipate <=> LysW-gamma-L-alpha-aminoadipyl 6-phosphate. LysW-gamma-L-alpha-aminoadipate + ATP <=> LysW-gamma-L-alpha-aminoadipyl 6-phosphate + ADP (R09776, EC 2.7.2.17). Catalysed by [amino group carrier protein]-L-2-aminoadipate/L-glutamate 6-kinase: J7656_01815.
(3) LysW-gamma-L-alpha-aminoadipyl 6-phosphate <=> LysW-gamma-L-alpha-aminoadipate 6-semialdehyde. LysW-gamma-L-alpha-aminoadipyl 6-phosphate + NADPH + H+ <=> LysW-gamma-L-alpha-aminoadipate 6-semialdehyde + NADP+ + Orthophosphate (R09777, EC 1.2.1.103). Catalysed by [amino group carrier protein]-6-phospho-L-2-aminoadipate/5-phospho-L-glutamate reductase: J7656_01820.
(4) LysW-gamma-L-alpha-aminoadipate 6-semialdehyde <=> LysW-gamma-L-lysine. LysW-gamma-L-alpha-aminoadipate 6-semialdehyde + L-Glutamate <=> LysW-gamma-L-lysine + 2-Oxoglutarate (R09778, EC 2.6.1.118). Catalysed by [amino-group carrier protein]-gamma-(L-lysyl/L-ornithyl)-L-glutamate aminotransferase: J7656_01810.
(5) LysW-gamma-L-lysine <=> L-Lysine. LysW-gamma-L-lysine + H2O <=> L-Lysine + alpha-Aminoadipate carrier protein LysW (R09779, EC 3.5.1.130). Catalysed by [amino group carrier protein]-lysine/ornithine hydrolase: J7656_01805.

[Reaction sequence 42 (genes listed for only part of it)]
(1) IMP <=> Xanthosine 5'-phosphate. IMP + NAD+ + H2O <=> Xanthosine 5'-phosphate + NADH + H+ (R01130, EC 1.1.1.205). Catalysed by IMP dehydrogenase: J7656_09420, guaB (J7656_10290).
(2) Xanthosine 5'-phosphate <=> GMP. ATP + Xanthosine 5'-phosphate + Ammonia <=> AMP + Diphosphate + GMP (R01230, EC 6.3.5.2). Catalysed by GMP synthase (glutamine-hydrolysing): guaA (J7656_02350), J7656_09155, J7656_09565, J7656_12415, J7656_12865. Alternatively: ATP + Xanthosine 5'-phosphate + L-Glutamine + H2O <=> AMP + Diphosphate + GMP + L-Glutamate (R01231, EC 6.3.5.2). Catalysed by GMP synthase (glutamine-hydrolysing): guaA, J7656_09155, J7656_09565, J7656_12415, J7656_12865.
(3) GMP <=> GDP. Reaction R00332. No gene is listed for this step.
(4) GDP <=> GTP. ATP + GDP <=> ADP + GTP (R00330, EC 2.7.4.6). Catalysed by nucleoside-diphosphate kinase: ndk.

[Reaction sequence 43 (genes listed for only part of it)]
(1) GTP <=> (8S)-3',8-Cyclo-7,8-dihydroguanosine 5'-triphosphate. GTP + S-Adenosyl-L-methionine + Reduced acceptor <=> (8S)-3',8-Cyclo-7,8-dihydroguanosine 5'-triphosphate + 5'-Deoxyadenosine + L-Methionine + Acceptor (R09394, EC 4.1.99.22). Catalysed by GTP 3',8-cyclase: moaA (J7656_06565).
(2) (8S)-3',8-Cyclo-7,8-dihydroguanosine 5'-triphosphate <=> Precursor Z. (8S)-3',8-Cyclo-7,8-dihydroguanosine 5'-triphosphate + H2O <=> Precursor Z + Diphosphate (R11372, EC 4.6.1.17). Catalysed by cyclic pyranopterin monophosphate synthase: moaC (J7656_08675).
(3) Precursor Z <=> Molybdopterin. Reaction R09395. No gene is listed for this step.
(4) Molybdopterin <=> Adenylated molybdopterin. ATP + Molybdopterin <=> Diphosphate + Adenylated molybdopterin (R09726, EC 2.7.7.75). Catalysed by molybdopterin adenylyltransferase: J7656_10820.
(5) Adenylated molybdopterin <=> Molybdoenzyme molybdenum cofactor. Adenylated molybdopterin + Molybdate <=> Molybdoenzyme molybdenum cofactor + AMP + H2O (R09735, EC 2.10.1.1). Catalysed by molybdopterin molybdotransferase: J7656_10070, J7656_10075.

[Reaction sequence 44 (genes listed for only part of it)]
(1) Glycine + NAD+ <=> ADP-5-ethyl-4-methylthiazole-2-carboxylate. NAD+ + Glycine + Hydrogen sulfide <=> Nicotinamide + ADP-5-ethyl-4-methylthiazole-2-carboxylate + 3 H2O (R12026, EC 2.4.2.59). Catalysed by sulfide-dependent adenosine diphosphate thiazole synthase: J7656_12905.
(2) ADP-5-ethyl-4-methylthiazole-2-carboxylate <=> 2-(2-Carboxy-4-methylthiazol-5-yl)ethyl phosphate. Reaction R10711. No gene is listed for this step.
(3) New starting compound: Aminoimidazole ribotide <=> 4-Amino-2-methyl-5-(phosphooxymethyl)pyrimidine. Reaction R03472. No gene is listed for this step.
(4) 4-Amino-2-methyl-5-(phosphooxymethyl)pyrimidine <=> 4-Amino-5-hydroxymethyl-2-methylpyrimidine diphosphate. ATP + 4-Amino-2-methyl-5-(phosphooxymethyl)pyrimidine <=> ADP + 4-Amino-5-hydroxymethyl-2-methylpyrimidine diphosphate (R04509, EC 2.7.4.7). Catalysed by hydroxymethylpyrimidine kinase / phosphomethylpyrimidine kinase / thiamine-phosphate diphosphorylase: thiD (J7656_00820).
(5) 4-Amino-5-hydroxymethyl-2-methylpyrimidine diphosphate + 2-(2-Carboxy-4-methylthiazol-5-yl)ethyl phosphate <=> Thiamin monophosphate. 4-Amino-5-hydroxymethyl-2-methylpyrimidine diphosphate + 2-(2-Carboxy-4-methylthiazol-5-yl)ethyl phosphate <=> Thiamin monophosphate + Diphosphate + CO2 (R10712, EC 2.5.1.3). Catalysed by thiamine-phosphate pyrophosphorylase: thiE (J7656_06520); hydroxymethylpyrimidine kinase / phosphomethylpyrimidine kinase / thiamine-phosphate diphosphorylase: thiD.
(6) Thiamin monophosphate <=> Thiamin diphosphate. ATP + Thiamin monophosphate <=> ADP + Thiamin diphosphate (R00617, EC 2.7.4.16). Catalysed by thiamine-monophosphate kinase: thiL (J7656_06685).

[Reaction sequence 45]
(1) Chorismate <=> Prephenate (R01715, EC 5.4.99.5). Catalysed by chorismate mutase: J7656_05005.
(2) Prephenate <=> Phenylpyruvate. Prephenate <=> Phenylpyruvate + H2O + CO2 (R01373, EC 4.2.1.51). Catalysed by prephenate dehydratase: pheA (J7656_13825).
(3) Phenylpyruvate <=> L-Phenylalanine. L-Phenylalanine + 2-Oxoglutarate <=> Phenylpyruvate + L-Glutamate (R00694, EC 2.6.1.1, 2.6.1.9). Catalysed by aspartate aminotransferase: J7656_08010, J7656_11165; histidinol-phosphate aminotransferase: J7656_09015.

[Reaction sequence 46]
(1) Chorismate <=> Prephenate. Reaction R01715 (J7656_05005), as in step 1 of reaction sequence 45.
(2) Prephenate <=> 3-(4-Hydroxyphenyl)pyruvate. Prephenate + NAD+ <=> 3-(4-Hydroxyphenyl)pyruvate + CO2 + NADH + H+ (R01728, EC 1.3.1.12). Catalysed by prephenate dehydrogenase: J7656_10215.
(3) 3-(4-Hydroxyphenyl)pyruvate <=> L-Tyrosine. L-Tyrosine + 2-Oxoglutarate <=> 3-(4-Hydroxyphenyl)pyruvate + L-Glutamate (R00734, EC 2.6.1.1, 2.6.1.9). Catalysed by aspartate aminotransferase: J7656_08010, J7656_11165; histidinol-phosphate aminotransferase: J7656_09015.

[Reaction sequence 47 (genes listed for only part of it)]
(1) L-Glutamate <=> 4-Aminobutanoate. Reaction R00261. No gene is listed for this step.
(2) 4-Aminobutanoate <=> Succinate semialdehyde. 4-Aminobutanoate + 2-Oxoglutarate <=> Succinate semialdehyde + L-Glutamate (R01648, EC 2.6.1.19). Catalysed by 4-aminobutyrate aminotransferase: J7656_04010.
(3) Succinate semialdehyde <=> Succinate. Succinate semialdehyde + NAD+ + H2O <=> Succinate + NADH + H+ (R00713, EC 1.2.1.16). Catalysed by succinate-semialdehyde dehydrogenase / glutarate-semialdehyde dehydrogenase: J7656_06670, J7656_07110. Alternatively: Succinate semialdehyde + NADP+ + H2O <=> Succinate + NADPH + H+ (R00714, EC 1.2.1.16, 1.2.1.79). Catalysed by succinate-semialdehyde dehydrogenase / glutarate-semialdehyde dehydrogenase: J7656_06670, J7656_07110.

[Reaction sequence 48 (genes listed for only part of it)]
(1) L-Methionine <=> S-Adenosyl-L-methionine. Orthophosphate + Diphosphate + S-Adenosyl-L-methionine <=> ATP + L-Methionine + H2O (R00177, EC 2.5.1.6). Catalysed by S-adenosylmethionine synthetase: J7656_08020.
(2) S-Adenosyl-L-methionine <=> S-Adenosyl-L-homocysteine. S-Adenosyl-L-methionine + DNA cytosine <=> S-Adenosyl-L-homocysteine + 5-Methylcytosine in DNA (R04858, EC 2.1.1.37). Catalysed by DNA (cytosine-5)-methyltransferase 1: J7656_00980.
(3) S-Adenosyl-L-homocysteine <=> L-Homocysteine. S-Adenosyl-L-homocysteine + H2O <=> Adenosine + L-Homocysteine (R00192, EC 3.13.2.1). Catalysed by adenosylhomocysteinase: J7656_00935.
(4) L-Serine + L-Homocysteine <=> L-Cystathionine. Reaction R01290. No gene is listed for this step.

[Reaction sequence 49 (genes listed for only part of it)]
(1) beta-D-Glucose 6-phosphate <=> D-Glucono-1,5-lactone 6-phosphate. beta-D-Glucose 6-phosphate + NAD+ <=> D-Glucono-1,5-lactone 6-phosphate + NADH + H+ (R10907, EC 1.1.1.388). Catalysed by NAD+ dependent glucose-6-phosphate dehydrogenase: J7656_00745.
(2) D-Glucono-1,5-lactone 6-phosphate <=> 6-Phospho-D-gluconate. Reaction R02035. No gene is listed for this step.
(3) 6-Phospho-D-gluconate <=> D-Ribulose 5-phosphate. 6-Phospho-D-gluconate + NADP+ <=> D-Ribulose 5-phosphate + CO2 + NADPH + H+ (R01528, EC 1.1.1.44). Catalysed by 6-phosphogluconate dehydrogenase: gnd (J7656_05835). Alternatively: 6-Phospho-D-gluconate + NAD+ <=> D-Ribulose 5-phosphate + CO2 + NADH + H+ (R10221, EC 1.1.1.343). Catalysed by 6-phosphogluconate dehydrogenase: gnd.

[Reaction sequence 50 (genes listed for only part of it)]
(1) L-Ornithine <=> L-Glutamate 5-semialdehyde. Reaction R00667. No gene is listed for this step.
(2) L-Glutamate 5-semialdehyde <=> (S)-1-Pyrroline-5-carboxylate. L-Glutamate 5-semialdehyde <=> (S)-1-Pyrroline-5-carboxylate + H2O (R03314). Non-enzymatic.
(3) (S)-1-Pyrroline-5-carboxylate <=> L-Proline. L-Proline + NAD+ <=> (S)-1-Pyrroline-5-carboxylate + NADH + H+ (R01248, EC 1.5.1.2). Catalysed by pyrroline-5-carboxylate reductase: proC. Alternatively: Reaction R01251 (proC), as in step 4 of reaction sequence 24.
(4) L-Proline <=> (S)-1-Pyrroline-5-carboxylate. L-Proline + Quinone <=> (S)-1-Pyrroline-5-carboxylate + Hydroquinone (R01253, EC 1.5.5.2). Catalysed by proline dehydrogenase: J7656_00105, J7656_10465.

[Reaction sequence 51 (genes listed for only part of it)]
(1) 5-(2-Hydroxyethyl)-4-methylthiazole <=> 4-Methyl-5-(2-phosphooxyethyl)thiazole. Reaction R04448. No gene is listed for this step.
(2) New starting compound: 4-Amino-5-hydroxymethyl-2-methylpyrimidine <=> 4-Amino-2-methyl-5-(phosphooxymethyl)pyrimidine. ATP + 4-Amino-5-hydroxymethyl-2-methylpyrimidine <=> ADP + 4-Amino-2-methyl-5-(phosphooxymethyl)pyrimidine (R03471, EC 2.7.1.49). Catalysed by hydroxymethylpyrimidine kinase / phosphomethylpyrimidine kinase / thiamine-phosphate diphosphorylase: thiD.
(3) 4-Amino-2-methyl-5-(phosphooxymethyl)pyrimidine <=> 4-Amino-5-hydroxymethyl-2-methylpyrimidine diphosphate. Reaction R04509 (thiD), as in step 4 of reaction sequence 44.
(4) 4-Amino-5-hydroxymethyl-2-methylpyrimidine diphosphate + 4-Methyl-5-(2-phosphooxyethyl)thiazole <=> Thiamin monophosphate. 4-Amino-5-hydroxymethyl-2-methylpyrimidine diphosphate + 4-Methyl-5-(2-phosphooxyethyl)thiazole <=> Diphosphate + Thiamin monophosphate (R03223, EC 2.5.1.3). Catalysed by thiamine-phosphate pyrophosphorylase: thiE; hydroxymethylpyrimidine kinase / phosphomethylpyrimidine kinase / thiamine-phosphate diphosphorylase: thiD.

[Reaction sequence 52 (genes listed for only part of it)]
(1) D-Fructose 6-phosphate <=> D-Glucosamine 6-phosphate. Reaction R00768 (glmS), as in step 1 of reaction sequence 22.
(2) D-Glucosamine 6-phosphate <=> D-Galactosamine 6-phosphate. Reaction R12220. No gene is listed for this step.
(3) D-Galactosamine 6-phosphate <=> alpha-D-Galactosamine 1-phosphate. Reaction R12221. No gene is listed for this step.
(4) alpha-D-Galactosamine 1-phosphate <=> N-Acetyl-alpha-D-galactosamine 1-phosphate. Acetyl-CoA + alpha-D-Galactosamine 1-phosphate <=> CoA + N-Acetyl-alpha-D-galactosamine 1-phosphate (R12242, EC 2.3.1.276). Catalysed by UDP-N-acetylglucosamine diphosphorylase / glucose-1-phosphate thymidylyltransferase / UDP-N-acetylgalactosamine diphosphorylase / glucosamine-1-phosphate N-acetyltransferase / galactosamine-1-phosphate N-acetyltransferase: J7656_09830.
(5) N-Acetyl-alpha-D-galactosamine 1-phosphate <=> UDP-N-acetyl-D-galactosamine. UTP + N-Acetyl-alpha-D-galactosamine 1-phosphate <=> Diphosphate + UDP-N-acetyl-D-galactosamine (R10183, EC 2.7.7.83). Catalysed by UDP-N-acetylglucosamine diphosphorylase / glucose-1-phosphate thymidylyltransferase / UDP-N-acetylgalactosamine diphosphorylase / glucosamine-1-phosphate N-acetyltransferase / galactosamine-1-phosphate N-acetyltransferase: J7656_09830.

[Reaction sequence 53 (genes listed for only part of it)]
(1) 3-Phospho-D-glycerate <=> 3-Phosphonooxypyruvate. 3-Phospho-D-glycerate + NAD+ <=> 3-Phosphonooxypyruvate + NADH + H+ (R01513, EC 1.1.1.95). Catalysed by D-3-phosphoglycerate dehydrogenase / 2-oxoglutarate reductase: serA (J7656_01510), J7656_13640.
(2) 3-Phosphonooxypyruvate <=> O-Phospho-L-serine. Reaction R04173. No gene is listed for this step.
(3) O-Phospho-L-serine <=> L-Serine. O-Phospho-L-serine + H2O <=> L-Serine + Orthophosphate (R00582, EC 3.1.3.3). Catalysed by phosphoserine phosphatase: serB (J7656_01750).

[Reaction sequence 54 (genes listed for only part of it)]
(1) L-Arginine <=> Agmatine. L-Arginine <=> Agmatine + CO2 (R00566, EC 4.1.1.19). Catalysed by arginine decarboxylase: J7656_05425.
(2) Agmatine <=> Putrescine. Agmatine + H2O <=> Putrescine + Urea (R01157, EC 3.5.3.11). Catalysed by agmatinase: speB (J7656_07085).
(3) New starting compound: S-Adenosyl-L-methionine <=> S-Adenosylmethioninamine. Reaction R00178. No gene is listed for this step.
(4) S-Adenosylmethioninamine + Putrescine <=> Spermidine. Reaction R01920. No gene is listed for this step.

[Reaction sequence 55 (genes listed for only part of it)]
(1) Octanoyl-[acp] <=> [Lipoyl-carrier protein E2]-N6-octanoyl-L-lysine. Reaction R12427. No gene is listed for this step.
(2) [Lipoyl-carrier protein E2]-N6-octanoyl-L-lysine <=> Enzyme N6-(dihydrolipoyl)lysine. [Lipoyl-carrier protein E2]-N6-octanoyl-L-lysine + [Fe-S] cluster scaffold protein carrying a [4Fe-4S]2+ cluster + 2 S-Adenosyl-L-methionine + 2 Reduced [2Fe-2S] ferredoxin + 8 H+ <=> Enzyme N6-(dihydrolipoyl)lysine + [Fe-S] cluster scaffold protein + 2 Hydrogen sulfide + 4 Fe2+ + 2 L-Methionine + 2 5'-Deoxyadenosine + 2 Oxidized [2Fe-2S] ferredoxin (R12423, EC 2.8.1.8). Catalysed by lipoyl synthase: lipA (J7656_04125).
(3) From the substrate of step 1: Octanoyl-[acp] <=> [Glycine cleavage system H]-N6-octanoyl-L-lysine. Reaction R12428. No gene is listed for this step.
(4) [Glycine cleavage system H]-N6-octanoyl-L-lysine <=> Dihydrolipoylprotein. [Glycine cleavage system H]-N6-octanoyl-L-lysine + [Fe-S] cluster scaffold protein carrying a [4Fe-4S]2+ cluster + 2 S-Adenosyl-L-methionine + 2 Reduced [2Fe-2S] ferredoxin + 8 H+ <=> Dihydrolipoylprotein + [Fe-S] cluster scaffold protein + 2 Hydrogen sulfide + 4 Fe2+ + 2 L-Methionine + 2 5'-Deoxyadenosine + 2 Oxidized [2Fe-2S] ferredoxin (R12424, EC 2.8.1.8). Catalysed by lipoyl synthase: lipA.

[Further reactions]
* Acetoacetyl-[acp] <=> (3R)-3-Hydroxybutanoyl-[acyl-carrier protein]. (3R)-3-Hydroxybutanoyl-[acyl-carrier protein] + NADP+ <=> Acetoacetyl-[acp] + NADPH + H+ (R04533, EC 1.1.1.100). Catalysed by 3-oxoacyl-[acyl-carrier protein] reductase: J7656_05070.
* 3-Oxohexanoyl-[acp] <=> (3R)-3-Hydroxyhexanoyl-[acyl-carrier protein]. (3R)-3-Hydroxyhexanoyl-[acyl-carrier protein] + NADP+ <=> 3-Oxohexanoyl-[acp] + NADPH + H+ (R04953, EC 1.1.1.100). Catalysed by 3-oxoacyl-[acyl-carrier protein] reductase: J7656_05070.
* 3-Oxooctanoyl-[acp] <=> (3R)-3-Hydroxyoctanoyl-[acyl-carrier protein]. (3R)-3-Hydroxyoctanoyl-[acyl-carrier protein] + NADP+ <=> 3-Oxooctanoyl-[acp] + NADPH + H+ (R04536, EC 1.1.1.100). Catalysed by 3-oxoacyl-[acyl-carrier protein] reductase: J7656_05070.
* 3-Oxodecanoyl-[acp] <=> (3R)-3-Hydroxydecanoyl-[acyl-carrier protein]. (3R)-3-Hydroxydecanoyl-[acyl-carrier protein] + NADP+ <=> 3-Oxodecanoyl-[acp] + NADPH (R04534, EC 1.1.1.100). Catalysed by 3-oxoacyl-[acyl-carrier protein] reductase: J7656_05070.
* 3-Oxododecanoyl-[acp] <=> (3R)-3-Hydroxydodecanoyl-[acyl-carrier protein]. (3R)-3-Hydroxydodecanoyl-[acyl-carrier protein] + NADP+ <=> 3-Oxododecanoyl-[acp] + NADPH + H+ (R04964, EC 1.1.1.100). Catalysed by 3-oxoacyl-[acyl-carrier protein] reductase: J7656_05070.
* 3-Oxotetradecanoyl-[acp] <=> (3R)-3-Hydroxytetradecanoyl-[acyl-carrier protein]. (3R)-3-Hydroxytetradecanoyl-[acyl-carrier protein] + NADP+ <=> 3-Oxotetradecanoyl-[acp] + NADPH + H+ (R04566, EC 1.1.1.100). Catalysed by 3-oxoacyl-[acyl-carrier protein] reductase: J7656_05070.
* 3-Oxohexadecanoyl-[acp] <=> (3R)-3-Hydroxypalmitoyl-[acyl-carrier protein]. (3R)-3-Hydroxypalmitoyl-[acyl-carrier protein] + NADP+ <=> 3-Oxohexadecanoyl-[acp] + NADPH + H+ (R04543, EC 1.1.1.100). Catalysed by 3-oxoacyl-[acyl-carrier protein] reductase: J7656_05070.
* Acetyl-CoA <=> Malonyl-CoA. ATP + Acetyl-CoA + HCO3- <=> ADP + Orthophosphate + Malonyl-CoA (R00742, EC 6.4.1.2). Catalysed by acetyl-CoA/propionyl-CoA/long-chain acyl-CoA carboxylase, biotin carboxylase, biotin carboxyl carrier protein: J7656_02495; acetyl-CoA/propionyl-CoA carboxylase carboxyl transferase subunit: J7656_02480; acetyl-CoA/propionyl-CoA carboxylase, PccX subunit: J7656_02485.
* trans,trans-Farnesyl diphosphate <=> Presqualene diphosphate. 2 trans,trans-Farnesyl diphosphate <=> Diphosphate + Presqualene diphosphate (R00702, EC 2.5.1.21). Catalysed by farnesyl-diphosphate farnesyltransferase: J7656_10305.
* Presqualene diphosphate <=> Squalene. Presqualene diphosphate + NADPH + H+ <=> Diphosphate + Squalene + NADP+ (R02872, EC 2.5.1.21). Catalysed by farnesyl-diphosphate farnesyltransferase: J7656_10305.
* Catechol <=> 2-Hydroxymuconate semialdehyde. Catechol + Oxygen <=> 2-Hydroxymuconate semialdehyde (R00816, EC 1.13.11.2). Catalysed by catechol 2,3-dioxygenase: J7656_13500.
* 4-Methylcatechol <=> 2-Hydroxy-5-methyl-cis,cis-muconic semialdehyde. 4-Methylcatechol + Oxygen <=> 2-Hydroxy-5-methyl-cis,cis-muconic semialdehyde (R05295, EC 1.13.11.2). Catalysed by catechol 2,3-dioxygenase: J7656_13500.
* 3-Oxo-OPC8-CoA <=> OPC6-CoA. OPC6-CoA + Acetyl-CoA <=> CoA + 3-Oxo-OPC8-CoA (R07891, EC 2.3.1.16). Catalysed by acetyl-CoA acyltransferase: J7656_06680.
* 3-Oxo-OPC6-CoA <=> OPC4-CoA. OPC4-CoA + Acetyl-CoA <=> CoA + 3-Oxo-OPC6-CoA (R07895, EC 2.3.1.16). Catalysed by acetyl-CoA acyltransferase: J7656_06680.
* 3-Oxo-OPC4-CoA <=> (+)-7-Isojasmonic acid CoA. (+)-7-Isojasmonic acid CoA + Acetyl-CoA <=> CoA + 3-Oxo-OPC4-CoA (R07899, EC 2.3.1.16). Catalysed by acetyl-CoA acyltransferase: J7656_06680.
* (R)-3-Hydroxybutanoyl-CoA <=> Crotonoyl-CoA. (R)-3-Hydroxybutanoyl-CoA <=> Crotonoyl-CoA + H2O (R03027, EC 4.2.1.55). Catalysed by 3-hydroxybutyryl-CoA dehydratase: J7656_06900.
* (2S)-Ethylmalonyl-CoA <=> (2R)-Ethylmalonyl-CoA (R09979, EC 5.1.99.1). Catalysed by methylmalonyl-CoA/ethylmalonyl-CoA epimerase: mce.
* 2-Oxoglutarate <=> L-Glutamate. L-Glutamate + NADP+ + H2O <=> 2-Oxoglutarate + Ammonia + NADPH + H+ (R00248, EC 1.4.1.3). Catalysed by glutamate dehydrogenase (NAD(P)+): J7656_10325, J7656_10970.
* D-Fructose 1,6-bisphosphate <=> D-Fructose 6-phosphate. D-Fructose 1,6-bisphosphate + H2O <=> D-Fructose 6-phosphate + Orthophosphate (R00762, EC 3.1.3.11). Catalysed by fructose-1,6-bisphosphatase I: J7656_02855.
* D-Erythrose 4-phosphate + Glycerone phosphate <=> Sedoheptulose 1,7-bisphosphate. Sedoheptulose 1,7-bisphosphate <=> Glycerone phosphate + D-Erythrose 4-phosphate (R01829, EC 4.1.2.13). Catalysed by fructose-bisphosphate aldolase, class I: J7656_02850.
* D-Ribose 5-phosphate <=> D-Ribulose 5-phosphate (R01056, EC 5.3.1.6). Catalysed by ribose 5-phosphate isomerase A: rpiA (J7656_01895).
* 7,8-Dihydroneopterin <=> 6-(Hydroxymethyl)-7,8-dihydropterin. 7,8-Dihydroneopterin <=> Glycolaldehyde + 6-(Hydroxymethyl)-7,8-dihydropterin (R03504, EC 4.1.2.25). Catalysed by dihydroneopterin aldolase: J7656_00915.
* 6-(Hydroxymethyl)-7,8-dihydropterin <=> 6-Hydroxymethyl-7,8-dihydropterin diphosphate. ATP + 6-(Hydroxymethyl)-7,8-dihydropterin <=> AMP + 6-Hydroxymethyl-7,8-dihydropterin diphosphate (R03503, EC 2.7.6.3). Catalysed by 2-amino-4-hydroxy-6-hydroxymethyldihydropteridine diphosphokinase: J7656_07985.
* 6-(Hydroxymethyl)-7,8-dihydropterin <=> Dihydropteroate. 6-(Hydroxymethyl)-7,8-dihydropterin + 4-Aminobenzoate <=> Dihydropteroate + H2O (R03066, EC 2.5.1.15). Catalysed by dihydrofolate synthase / dihydropteroate synthase: folP (J7656_14660).
* 6-Hydroxymethyl-7,8-dihydropterin diphosphate <=> Dihydropteroate. 6-Hydroxymethyl-7,8-dihydropterin diphosphate + 4-Aminobenzoate <=> Diphosphate + Dihydropteroate (R03067, EC 2.5.1.15). Catalysed by dihydrofolate synthase / dihydropteroate synthase: folP.
* Dihydropteroate <=> Dihydrofolate. ATP + Dihydropteroate + L-Glutamate <=> ADP + Orthophosphate + Dihydrofolate (R02237, EC 6.3.2.12). Catalysed by dihydrofolate synthase / dihydropteroate synthase: folP.
* Dihydrofolate <=> Tetrahydrofolate. Tetrahydrofolate + NAD+ <=> Dihydrofolate + NADH + H+ (R00936, EC 1.5.1.3). Catalysed by dihydrofolate reductase: J7656_05470, J7656_14065.
* Dihydrofolate <=> Tetrahydrofolate. Tetrahydrofolate + NADP+ <=> Dihydrofolate + NADPH + H+ (R00939, EC 1.5.1.3). Catalysed by dihydrofolate reductase: J7656_05470, J7656_14065.
* 5'-Methylthioadenosine <=> S-Methyl-5-thio-D-ribose 1-phosphate. 5'-Methylthioadenosine + Orthophosphate <=> Adenine + S-Methyl-5-thio-D-ribose 1-phosphate (R01402, EC 2.4.2.28). Catalysed by 5'-methylthioadenosine phosphorylase: mtnP (J7656_13395).
* Sirohydrochlorin <=> Cobalt-sirohydrochlorin. Sirohydrochlorin + Cobalt ion <=> Cobalt-sirohydrochlorin + 2 H+ (R05807, EC 4.99.1.3). Catalysed by sirohydrochlorin cobaltochelatase: J7656_13835.
* Cobyrinate <=> Cob(II)yrinate a,c diamide. Cobyrinate + 2 L-Glutamine + 2 ATP + 2 H2O <=> Cob(II)yrinate a,c diamide + 2 L-Glutamate + 2 ADP + 2 Orthophosphate (R05815, EC 6.3.5.11). Catalysed by cobyrinic acid a,c-diamide synthase: J7656_13925.
* Geranylgeranyl diphosphate <=> Prephytoene diphosphate. 2 Geranylgeranyl diphosphate <=> Diphosphate + Prephytoene diphosphate (R02065, EC 2.5.1.32). Catalysed by 15-cis-phytoene synthase: J7656_02730.
* Prephytoene diphosphate <=> 15-cis-Phytoene. Prephytoene diphosphate <=> Diphosphate + 15-cis-Phytoene (R04218, EC 2.5.1.32). Catalysed by 15-cis-phytoene synthase: J7656_02730.
* 5-Oxopentanoate <=> Glutarate. 5-Oxopentanoate + NAD+ + H2O <=> Glutarate + NADH + H+ (R02401, EC 1.2.1.20). Catalysed by succinate-semialdehyde dehydrogenase / glutarate-semialdehyde dehydrogenase: J7656_06670, J7656_07110.
* Glutaryl-CoA <=> Crotonoyl-CoA. Glutaryl-CoA + Electron-transferring flavoprotein <=> Crotonoyl-CoA + Reduced electron-transferring flavoprotein + CO2 (R02488, EC 1.3.8.6). Catalysed by glutaryl-CoA dehydrogenase: J7656_05050.
* Hydrogenobyrinate <=> Hydrogenobyrinate a,c diamide. Hydrogenobyrinate + 2 L-Glutamine + 2 ATP + 2 H2O <=> Hydrogenobyrinate a,c diamide + 2 Orthophosphate + 2 L-Glutamate + 2 ADP (R05224, EC 6.3.5.9). Catalysed by cobyrinic acid a,c-diamide synthase: J7656_13925.
* alpha-D-Glucose 6-phosphate <=> beta-D-Glucose 6-phosphate (R02739, EC 5.3.1.9). Catalysed by glucose-6-phosphate isomerase: J7656_05590.
* L-Glutamate <=> L-Glutamyl-tRNA(Glu). tRNA(Glu) + L-Glutamate + ATP <=> L-Glutamyl-tRNA(Glu) + Diphosphate + AMP (R05578, EC 6.1.1.17). Catalysed by glutamyl-tRNA synthetase: J7656_03370.
* 2-Phosphoglycolate <=> Glycolate. 2-Phosphoglycolate + H2O <=> Glycolate + Orthophosphate (R01334, EC 3.1.3.18). Catalysed by phosphoglycolate phosphatase: J7656_02790, J7656_05255; phosphoglycolate phosphatase: J7656_10715.
* Glyoxylate + L-Glutamate <=> 2-Oxoglutarate + Glycine. Glycine + 2-Oxoglutarate <=> Glyoxylate + L-Glutamate (R00372, EC 2.6.1.44). Catalysed by alanine-glyoxylate transaminase / serine-glyoxylate transaminase / serine-pyruvate transaminase: J7656_09415.
* Glyoxylate <=> Glycine. L-Alanine + Glyoxylate <=> Pyruvate + Glycine (R00369, EC 2.6.1.44). Catalysed by alanine-glyoxylate transaminase / serine-glyoxylate transaminase / serine-pyruvate transaminase: J7656_09415.
* 3-Ketoglutaryl-[acp] methyl ester <=> 3-Hydroxyglutaryl-[acp] methyl ester. 3-Ketoglutaryl-[acp] methyl ester + NADPH + H+ <=> 3-Hydroxyglutaryl-[acp] methyl ester + NADP+ (R10116, EC 1.1.1.100). Catalysed by 3-oxoacyl-[acyl-carrier protein] reductase: J7656_05070.
* 3-Ketopimeloyl-[acp] methyl ester <=> 3-Hydroxypimeloyl-[acp] methyl ester. 3-Ketopimeloyl-[acp] methyl ester + NADPH + H+ <=> 3-Hydroxypimeloyl-[acp] methyl ester + NADP+ (R10120, EC 1.1.1.100). Catalysed by 3-oxoacyl-[acyl-carrier protein] reductase: J7656_05070.
* D-Ribulose 5-phosphate <=> L-3,4-Dihydroxybutan-2-one 4-phosphate. D-Ribulose 5-phosphate <=> L-3,4-Dihydroxybutan-2-one 4-phosphate + Formate (R07281, EC 4.1.99.12). Catalysed by 3,4-dihydroxy 2-butanone 4-phosphate synthase: ribB (J7656_00090).
* 5-Amino-6-(1-D-ribitylamino)uracil + L-3,4-Dihydroxybutan-2-one 4-phosphate <=> 6,7-Dimethyl-8-(D-ribityl)lumazine. 5-Amino-6-(1-D-ribitylamino)uracil + L-3,4-Dihydroxybutan-2-one 4-phosphate <=> 6,7-Dimethyl-8-(D-ribityl)lumazine + 2 H2O + Orthophosphate (R04457, EC 2.5.1.78). Catalysed by 6,7-dimethyl-8-ribityllumazine synthase: J7656_11170.
* FMN <=> FAD. ATP + FMN <=> Diphosphate + FAD (R00161, EC 2.7.7.2). Catalysed by FAD synthetase: J7656_03595.
* 4-Hydroxy-3-polyprenylbenzoate <=> 2-Polyprenylphenol. 2-Polyprenylphenol + CO2 <=> 4-Hydroxy-3-polyprenylbenzoate (R04985, EC 4.1.1.98). Catalysed by flavin prenyltransferase: J7656_11280.
* UDP-glucose <=> UDP-glucuronate. UDP-glucose + H2O + 2 NAD+ <=> UDP-glucuronate + 2 NADH + 2 H+ (R00286, EC 1.1.1.22). Catalysed by UDPglucose 6-dehydrogenase: J7656_09885, J7656_14425.
* (3S)-3-Hydroxyadipyl-CoA <=> 3-Oxoadipyl-CoA. (3S)-3-Hydroxyadipyl-CoA + NAD+ <=> 3-Oxoadipyl-CoA + NADH + H+ (R06941, EC 1.1.1.157). Catalysed by 3-hydroxybutyryl-CoA dehydrogenase: J7656_02845.
* 3-Oxoadipyl-CoA <=> Succinyl-CoA. Succinyl-CoA + Acetyl-CoA <=> CoA + 3-Oxoadipyl-CoA (R00829, EC 2.3.1.16). Catalysed by acetyl-CoA acyltransferase: J7656_06680.
* 2,5-Diamino-6-(5-phospho-D-ribosylamino)pyrimidin-4(3H)-one <=> 2,5-Diamino-6-(5-phospho-D-ribitylamino)pyrimidin-4(3H)-one. 2,5-Diamino-6-(5-phospho-D-ribosylamino)pyrimidin-4(3H)-one + NADH + H+ <=> 2,5-Diamino-6-(5-phospho-D-ribitylamino)pyrimidin-4(3H)-one + NAD+ (R09375, EC 1.1.1.302). Catalysed by 2,5-diamino-6-(ribosylamino)-4(3H)-pyrimidinone 5'-phosphate reductase: J7656_12960.
* 3-Hydroxy-L-kynurenine <=> 3-Hydroxyanthranilate. 3-Hydroxy-L-kynurenine + H2O <=> 3-Hydroxyanthranilate + L-Alanine (R02668, EC 3.7.1.3). Catalysed by kynureninase: kynU (J7656_14765).
* Nicotinate D-ribonucleotide <=> Deamino-NAD+. ATP + Nicotinate D-ribonucleotide <=> Diphosphate + Deamino-NAD+ (R03005, EC 2.7.7.1). Catalysed by nicotinamide-nucleotide adenylyltransferase: J7656_11325.
* Deamino-NAD+ <=> NAD+. ATP + Deamino-NAD+ + Ammonia <=> AMP + Diphosphate + NAD+ (R00189, EC 6.3.1.5). Catalysed by NAD+ synthase: J7656_00615, nadE (J7656_07415).
* L-Leucine <=> 4-Methyl-2-oxopentanoate. L-Leucine + 2-Oxoglutarate <=> 4-Methyl-2-oxopentanoate + L-Glutamate (R01090, EC 2.6.1.42). Catalysed by branched-chain amino acid aminotransferase: J7656_00095, J7656_13015.
* 3-Methylbutanoyl-CoA <=> 3-Methylcrotonyl-CoA. 3-Methylbutanoyl-CoA + FAD <=> 3-Methylcrotonyl-CoA + FADH2 (R04095, EC 1.3.8.7). Catalysed by acyl-CoA dehydrogenase: J7656_06625, J7656_07645.

The pathway described above: Metabolic pathways - Halorubrum ruber
KEGG pathway hss01100
